Vitamin B6 metabolism in an organism or community that the file does not name
Subsystem of Model Exported from COBRA Toolbox (emilpaulitz/PCM), a genome-scale metabolic model of an organism or community that the file does not name. It holds 4 reactions and 4 genes.

reaction | equation | compartment | EC | gene rule | PMID
R00278: pyridoxine 5'-phosphate:oxygen oxidoreductase | O2, oxygen + Pyridoxine phosphate → Hydrogen peroxide + Pyridoxal phosphate | chloroplast | 1.4.3.5 | lcl_OU466862.2_prot_CAH2070585.1_1427 | -
R01708: pyridoxine:NADP+ 4-oxidoreductase | Nicotinamide adenine dinucleotide phosphate + Pyridoxine ⇌ Nicotinamide adenine dinucleotide phosphate - reduced + H+, proton + Pyridoxal | chloroplast | 1.1.1.65 | lcl_OU466862.2_prot_CAH2070090.1_932 | -
R00277: pyridoxamine-5'-phosphate:oxygen oxidoreductase (deaminating) | H2O, water + O2, oxygen + H+, proton + Pyridoxamine phosphate → Ammonia + Hydrogen peroxide + Pyridoxal phosphate | chloroplast | 1.4.3.5 | lcl_OU466862.2_prot_CAH2070585.1_1427 | -
R05085: O-Phospho-4-hydroxy-L-threonine:2-oxoglutarate aminotransferase | alpha-Ketoglutarate, 2-Oxoglutarate + H+, proton + O-Phospho-4-hydroxy-L-threonine ⇌ Glutamate + 2-Oxo-3-hydroxy-4-phosphobutanoate | chloroplast | 2.6.1.52 | TAV2_LOCUS9970 or lcl_OU466859.2_prot_CAH2051421.1_320 | -

Genes: lcl_OU466862.2_prot_CAH2070585.1_1427, lcl_OU466862.2_prot_CAH2070090.1_932, TAV2_LOCUS9970, lcl_OU466859.2_prot_CAH2051421.1_320